ROS DETOXIFICATION in an organism or community that the file does not name
Subsystem of reduced_model_S40 (LewisLabUCSD/iCHO3K), a genome-scale metabolic model of an organism or community that the file does not name. It holds 3 reactions and 2 genes.

reaction | equation | compartment | EC | gene rule | PMID
CAT: hydrogen-peroxide:hydrogen-peroxide oxidoreductase EC:1.11.1.6 | 2 hydrogen peroxide => 2 h2o + o2 | cytosol | 1.11.1.21, 1.11.1.6 | Cat | -
CATm: catalase | 2 hydrogen peroxide => 2 h2o + o2 | mitochondrion | 1.11.1.21, 1.11.1.6 | Cat | -
SPODMm: superoxide dismutase | 2 H+ + 2 superoxide anion => o2 + hydrogen peroxide | mitochondrion | 1.15.1.1 | Sod2 | -

Genes: Cat, Sod2